Pathway: Tyrosine metabolism - Brachyspira hyodysenteriae JR80
KEGG pathway bhyj00350
Organism: Brachyspira hyodysenteriae JR80 (Prokaryotes > Bacteria > Spirochaetota > Brachyspira)
Derived from the reference map by orthology, which does not show that the pathway is active here.
Only part of this genome's gene assignments is listed here.
Class: Metabolism > Amino acid metabolism

Reactions
- L-Tyrosine <=> 3-(4-Hydroxyphenyl)pyruvate. L-Tyrosine + 2-Oxoglutarate <=> 3-(4-Hydroxyphenyl)pyruvate + L-Glutamate (R00734, EC 2.6.1.1). Catalysed by aspartate aminotransferase: JR80WH_000715.
